Model Exported from COBRA Toolbox (hongzhonglu/yeast_GEM_multi_omics_analysis): Transport [c, erm]
Organism: Saccharomyces cerevisiae S288C
72 reactions and 3 genes.

1. laurate transport, cytoplasm-ER membrane
   laurate (s_1065) <-> laurate (s_2832)  (cytoplasm)

2. myristate transport, cytoplasm-ER membrane
   myristate (s_1161) <-> myristate (s_2835)  (cytoplasm)

3. palmitate transport, cytoplasm-ER membrane
   palmitate (s_1286) <-> palmitate (s_2836)  (cytoplasm)

4. palmitoleate transport, cytoplasm-ER membrane
   palmitoleate (s_1293) <-> palmitoleate (s_2837)  (cytoplasm)

5. stearate transport, cytoplasm-ER membrane
   stearate (s_1449) <-> stearate (s_2838)  (cytoplasm)

6. oleate transport, cytoplasm-ER membrane
   oleate (s_1260) <-> oleate (s_2839)  (cytoplasm)

7. malonyl-CoA transport, cytoplasm-ER membrane
   malonyl-CoA (s_1101) <-> malonyl-CoA (s_2782)  (cytoplasm)

8. lauroyl-CoA transport, cytoplasm-ER membrane
   lauroyl-CoA (s_1073) <-> lauroyl-CoA (s_2781)  (cytoplasm)

9. myristoyl-CoA transport, cytoplasm-ER membrane
   myristoyl-CoA (s_1176) <-> myristoyl-CoA (s_2787)  (cytoplasm)

10. palmitoyl-CoA transport, cytoplasm-ER membrane
   palmitoyl-CoA (s_1302) <-> palmitoyl-CoA (s_2789)  (cytoplasm)

11. palmitoleoyl-CoA transport, cytoplasm-ER membrane
   palmitoleoyl-CoA(4-) (s_2877) <-> palmitoleoyl-CoA(4-) (s_2819)  (cytoplasm)

12. stearoyl-CoA transport, cytoplasm-ER membrane
   stearoyl-CoA (s_1454) <-> stearoyl-CoA (s_2791)  (cytoplasm)

13. oleoyl-CoA transport, cytoplasm-ER membrane
   oleoyl-CoA (s_1262) <-> oleoyl-CoA (s_2821)  (cytoplasm)

14. icosanoyl-CoA transport, cytoplasm-ER membrane
   icosanoyl-CoA (s_2878) <-> icosanoyl-CoA (s_2793)  (cytoplasm)

15. docosanoyl-CoA transport, cytoplasm-ER membrane
   docosanoyl-CoA (s_2880) <-> docosanoyl-CoA (s_2795)  (cytoplasm)

16. tetracosanoyl-CoA transport, cytoplasm-ER membrane
   tetracosanoyl-CoA (s_1479) <-> tetracosanoyl-CoA (s_2797)  (cytoplasm)

17. hexacosanoyl-CoA transport, cytoplasm-ER membrane
   hexacosanoyl-CoA (s_0816) <-> hexacosanoyl-CoA (s_2816)  (cytoplasm)

18. H+ transport, cytoplasm-ER membrane
   H+ (s_0794) <-> H+ (s_2783)  (cytoplasm)

19. H2O transport, cytoplasm-ER membrane
   H2O (s_0803) <-> H2O (s_2808)  (cytoplasm)
   Genes: AQY2 [YLL052C] or AQY1 [YPR192W]

20. CO2 transport, cytoplasm-ER membrane
   CO2 (s_0456) <-> CO2 (s_2784)  (cytoplasm)

21. coenzyme A transport, cytoplasm-ER membrane
   CoA (s_0529) <-> CoA (s_2785)  (cytoplasm)

22. NADPH transport, cytoplasm-ER membrane
   NADPH (s_1212) <-> NADPH (s_2799)  (cytoplasm)

23. NADP(+) transport, cytoplasm-ER membrane
   NADP(+) (s_1207) <-> NADP(+) (s_2800)  (cytoplasm)

24. O2 transport, cytoplasm-ER membrane
   oxygen (s_1275) <-> oxygen (s_2817)  (cytoplasm)

25. NADH transport, cytoplasm-ER membrane
   NADH (s_1203) <-> NADH (s_2818)  (cytoplasm)

26. NAD transport, cytoplasm-ER membrane
   NAD (s_1198) <-> NAD (s_2820)  (cytoplasm)

27. glycerol 3-phosphate transport, cytoplasm-ER membrane
   glycerol 3-phosphate (s_0767) <-> glycerol 3-phosphate (s_2934)  (cytoplasm)

28. dihydroxyacetone phosphate transport, cytoplasm-ER membrane
   dihydroxyacetone phosphate (s_0629) <-> dihydroxyacetone phosphate (s_2939)  (cytoplasm)

29. diphosphate transport, cytoplasm-ER membrane
   diphosphate (s_0633) <-> diphosphate (s_2834)  (cytoplasm)

30. phosphate transport, cytoplasm-ER membrane
   phosphate (s_1322) <-> phosphate (s_2966)  (cytoplasm)

31. CTP transport, cytoplasm-ER membrane
   CTP (s_0539) <-> CTP (s_3083)  (cytoplasm)

32. CDP transport, cytoplasm-ER membrane
   CDP (s_0467) <-> CDP (s_3215)  (cytoplasm)

33. CMP transport, cytoplasm-ER membrane
   CMP (s_0526) <-> CMP (s_3108)  (cytoplasm)

34. CDP-ethanolamine transport, cytoplasm-ER membrane
   CDP-ethanolamine (s_0474) <-> CDP-ethanolamine (s_3216)  (cytoplasm)

35. CDP-choline transport, cytoplasm-ER membrane
   CDP-choline (s_0469) <-> CDP-choline (s_3217)  (cytoplasm)

36. ATP transport, cytoplasm-ER membrane
   ATP (s_0434) <-> ATP (s_2831)  (cytoplasm)

37. AMP transport, cytoplasm-ER membrane
   AMP (s_0423) <-> AMP (s_2833)  (cytoplasm)

38. L-serine transport, cytoplasm-ER membrane
   L-serine (s_1039) <-> L-serine (s_3107)  (cytoplasm)
   Genes: GAP1 [YKR039W]

39. myo-inositol transport, cytoplasm-ER membrane
   myo-inositol (s_1153) <-> myo-inositol (s_3117)  (cytoplasm)

40. S-adenosyl-L-methionine transport, cytoplasm-ER membrane
   S-adenosyl-L-methionine (s_1416) <-> S-adenosyl-L-methionine (s_3182)  (cytoplasm)

41. S-adenosyl-L-homocysteine transport, cytoplasm-ER membrane
   S-adenosyl-L-homocysteine (s_1413) <-> S-adenosyl-L-homocysteine (s_3183)  (cytoplasm)

42. episterol transport, cytoplasm-ER membrane
   episterol (s_0657) <-> episterol (s_3432)  (cytoplasm)

43. fecosterol transport, cytoplasm-ER membrane
   fecosterol (s_0700) <-> fecosterol (s_3435)  (cytoplasm)

44. lanosterol transport, cytoplasm-ER membrane
   lanosterol (s_1059) <-> lanosterol (s_3438)  (cytoplasm)

45. ergosterol transport, cytoplasm-ER membrane
   ergosterol (s_0666) <-> ergosterol (s_3441)  (cytoplasm)

46. zymosterol transport, cytoplasm-ER membrane
   zymosterol (s_1569) <-> zymosterol (s_3444)  (cytoplasm)

47. diglyceride (1-16:0, 2-16:1) transport, cytoplasm-ER membrane
   diglyceride (1-16:0, 2-16:1) (s_3497) <-> diglyceride (1-16:0, 2-16:1) (s_2967)  (cytoplasm)

48. diglyceride (1-16:1, 2-16:1) transport, cytoplasm-ER membrane
   diglyceride (1-16:1, 2-16:1) (s_3500) <-> diglyceride (1-16:1, 2-16:1) (s_2969)  (cytoplasm)

49. diglyceride (1-18:0, 2-16:1) transport, cytoplasm-ER membrane
   diglyceride (1-18:0, 2-16:1) (s_3502) <-> diglyceride (1-18:0, 2-16:1) (s_2971)  (cytoplasm)

50. diglyceride (1-18:1, 2-16:1) transport, cytoplasm-ER membrane
   diglyceride (1-18:1, 2-16:1) (s_3504) <-> diglyceride (1-18:1, 2-16:1) (s_2973)  (cytoplasm)

51. diglyceride (1-16:0, 2-18:1) transport, cytoplasm-ER membrane
   diglyceride (1-16:0, 2-18:1) (s_3506) <-> diglyceride (1-16:0, 2-18:1) (s_2968)  (cytoplasm)

52. diglyceride (1-16:1, 2-18:1) transport, cytoplasm-ER membrane
   diglyceride (1-16:1, 2-18:1) (s_3508) <-> diglyceride (1-16:1, 2-18:1) (s_2970)  (cytoplasm)

53. diglyceride (1-18:0, 2-18:1) transport, cytoplasm-ER membrane
   diglyceride (1-18:0, 2-18:1) (s_3510) <-> diglyceride (1-18:0, 2-18:1) (s_2972)  (cytoplasm)

54. diglyceride (1-18:1, 2-18:1) transport, cytoplasm-ER membrane
   diglyceride (1-18:1, 2-18:1) (s_3512) <-> diglyceride (1-18:1, 2-18:1) (s_2974)  (cytoplasm)

55. 1-phosphatidyl-1D-myo-inositol (1-16:0, 2-16:1) transport, cytoplasm-ER membrane
   1-phosphatidyl-1D-myo-inositol (1-16:0, 2-16:1) (s_3545) <-> 1-phosphatidyl-1D-myo-inositol (1-16:0, 2-16:1) (s_3118)  (cytoplasm)

56. 1-phosphatidyl-1D-myo-inositol (1-16:1, 2-16:1) transport, cytoplasm-ER membrane
   1-phosphatidyl-1D-myo-inositol (1-16:1, 2-16:1) (s_3547) <-> 1-phosphatidyl-1D-myo-inositol (1-16:1, 2-16:1) (s_3119)  (cytoplasm)

57. 1-phosphatidyl-1D-myo-inositol (1-18:0, 2-16:1) transport, cytoplasm-ER membrane
   1-phosphatidyl-1D-myo-inositol (1-18:0, 2-16:1) (s_3549) <-> 1-phosphatidyl-1D-myo-inositol (1-18:0, 2-16:1) (s_3120)  (cytoplasm)

58. 1-phosphatidyl-1D-myo-inositol (1-18:1, 2-16:1) transport, cytoplasm-ER membrane
   1-phosphatidyl-1D-myo-inositol (1-18:1, 2-16:1) (s_3551) <-> 1-phosphatidyl-1D-myo-inositol (1-18:1, 2-16:1) (s_3121)  (cytoplasm)

59. 1-phosphatidyl-1D-myo-inositol (1-16:0, 2-18:1) transport, cytoplasm-ER membrane
   1-phosphatidyl-1D-myo-inositol (1-16:0, 2-18:1) (s_3553) <-> 1-phosphatidyl-1D-myo-inositol (1-16:0, 2-18:1) (s_3122)  (cytoplasm)

60. 1-phosphatidyl-1D-myo-inositol (1-16:1, 2-18:1) transport, cytoplasm-ER membrane
   1-phosphatidyl-1D-myo-inositol (1-16:1, 2-18:1) (s_3555) <-> 1-phosphatidyl-1D-myo-inositol (1-16:1, 2-18:1) (s_3123)  (cytoplasm)

61. 1-phosphatidyl-1D-myo-inositol (1-18:0, 2-18:1) transport, cytoplasm-ER membrane
   1-phosphatidyl-1D-myo-inositol (1-18:0, 2-18:1) (s_3557) <-> 1-phosphatidyl-1D-myo-inositol (1-18:0, 2-18:1) (s_3124)  (cytoplasm)

62. 1-phosphatidyl-1D-myo-inositol (1-18:1, 2-18:1) transport, cytoplasm-ER membrane
   1-phosphatidyl-1D-myo-inositol (1-18:1, 2-18:1) (s_3559) <-> 1-phosphatidyl-1D-myo-inositol (1-18:1, 2-18:1) (s_3125)  (cytoplasm)

63. sn-glycero-3-phosphocholine transport, ER membrane-cytoplasm
   sn-glycero-3-phosphocholine (s_3447) <-> sn-glycero-3-phosphocholine (s_1433)  (cytoplasm)

64. ergosterol ester transport, ER membrane-cytoplasm
   ergosterol ester backbone (s_3709) <-> ergosterol ester backbone (s_0672)  (cytoplasm)
   Note: pseudo-reaction part of the SLIMEr formalism (PR #112); units in mg/gDWh

65. phosphatidyl-L-serine transport, ER membrane-cytoplasm
   phosphatidyl-L-serine backbone (s_3710) <-> phosphatidyl-L-serine backbone (s_1337)  (cytoplasm)
   Note: pseudo-reaction part of the SLIMEr formalism (PR #112); units in mg/gDWh

66. phosphatidylcholine transport, ER membrane-cytoplasm
   phosphatidylcholine backbone (s_3711) <-> phosphatidylcholine backbone (s_1346)  (cytoplasm)
   Note: pseudo-reaction part of the SLIMEr formalism (PR #112); units in mg/gDWh

67. phosphatidylethanolamine transport, ER membrane-cytoplasm
   phosphatidylethanolamine backbone (s_3712) <-> phosphatidylethanolamine backbone (s_1351)  (cytoplasm)
   Note: pseudo-reaction part of the SLIMEr formalism (PR #112); units in mg/gDWh

68. triglyceride transport, ER membrane-cytoplasm
   triglyceride backbone (s_3713) <-> triglyceride backbone (s_1524)  (cytoplasm)
   Note: pseudo-reaction part of the SLIMEr formalism (PR #112); units in mg/gDWh

69. phosphatidate transport
   phosphatidate backbone (s_3730) -> phosphatidate backbone (s_3731)  (cytoplasm)
   Note: pseudo-reaction part of the SLIMEr formalism (PR #112); units in mg/gDWh

70. diglyceride transport
   diglyceride backbone (s_3732) -> diglyceride backbone (s_3733)  (cytoplasm)
   Note: pseudo-reaction part of the SLIMEr formalism (PR #112); units in mg/gDWh

71. sn-2-acyl-1-lysophosphatidylinositol transport
   sn-2-acyl-1-lysophosphatidylinositol backbone (s_3734) -> sn-2-acyl-1-lysophosphatidylinositol backbone (s_3735)  (cytoplasm)
   Note: pseudo-reaction part of the SLIMEr formalism (PR #112); units in mg/gDWh

72. ATP transport
   ATP (s_0434) + ADP (s_3987) <-> ADP (s_0394) + ATP (s_2831)  (cytoplasm)

Genes: AQY2, AQY1, GAP1